AGORA2 Helicobacter pylori Hp A 5: Glycine, serine, alanine, and threonine metabolism
Organism: Helicobacter pylori Hp A 5
15 reactions and 17 genes.
Reactions are grouped by the subsystem they have in other AGORA2 strains.

reaction | equation | compartment | EC | gene rule | PMID
O3-acetyl-L-serine:pyrazole 1-(2-amino-2-carboxyethyl)transferase | O-Acetyl-L-serine + Pyrazole <-> Acetate + beta-Pyrazol-1-ylalanine + proton | cytoplasm | - | WP_000858157.1 | -
L-2-amino-3-oxobutanoate decarboxylation (spontaneous) | L-2-amino-3-oxobutanoic acid + proton -> ammonioacetone + Carbon dioxide | cytoplasm | 1.1.1.381 | WP_000690577.1 or AYS52_RS03935 | -
aspartate kinase, irreversible | L-aspartate + ATP -> 4-Phospho-L-aspartate + ADP | cytoplasm | - | 992033.3.1235.peg | -
aspartate-semialdehyde dehydrogenase | L-Aspartate 4-semialdehyde + Nicotinamide adenine dinucleotide phosphate + hydrogenphosphate <-> 4-Phospho-L-aspartate + proton + Nicotinamide adenine dinucleotide phosphate - reduced | cytoplasm | 1.2.1.11 | 992033.3.1200_2.peg | -
choline dehydrogenase | Choline + Nicotinamide adenine dinucleotide -> betaine aldehyde + proton + Nicotinamide adenine dinucleotide - reduced | cytoplasm | 1.1.1.-, 1.1.1.1 | AYS52_RS06610 or AYS52_RS02740 | -
homoserine dehydrogenase (NADH) | L-homoserine + Nicotinamide adenine dinucleotide <-> L-Aspartate 4-semialdehyde + proton + Nicotinamide adenine dinucleotide - reduced | cytoplasm | 1.1.1.3 | 992033.3.1022.peg | -
homoserine dehydrogenase (NADPH) | L-homoserine + Nicotinamide adenine dinucleotide phosphate <-> L-Aspartate 4-semialdehyde + proton + Nicotinamide adenine dinucleotide phosphate - reduced | cytoplasm | 1.1.1.3 | 992033.3.1022.peg | -
homoserine kinase | ATP + L-homoserine -> ADP + proton + O-phosphonato-L-homoserine(2-) | cytoplasm | 2.7.1.39 | 992033.3.503_6.peg | -
Threonine Synthase | Water + O-phosphonato-L-homoserine(2-) -> hydrogenphosphate + L-threonine | cytoplasm | 4.2.3.1 | 992033.3.191.peg | -
O-carbamoyl-L-serine ammonia-lyase (decarboxylating; pyruvate-forming) | Water + proton + O-Carbamoyl-L-serine <-> Carbon dioxide + 2 Ammonium + Pyruvate | cytoplasm | - | WP_000135955.1 | -
3-Phospho-D-glycerateNAD+ 2-oxidoreductase | 3-Phospho-D-glycerate + Nicotinamide adenine dinucleotide <-> 3-phosphonatooxypyruvate(3-) + proton + Nicotinamide adenine dinucleotide - reduced | cytoplasm | 1.1.1.95 | 992033.3.189.peg or 992033.3.635.peg | -
Phosphoserine Transaminase | 3-phosphonatooxypyruvate(3-) + L-glutamate -> 2-Oxoglutarate + O-Phospho-L-serine | cytoplasm | 2.6.1.52 | 992033.3.932_2.peg | -
Phosphoserine Phosphatase (L-Serine) | Water + O-Phospho-L-serine -> hydrogenphosphate + L-serine | cytoplasm | 3.1.3.3 | 992033.3.840_4.peg | -
L-Serine hydro-lyase (adding homocysteine) | Hydrogen sulfide + L-serine -> L-cysteine + Water | cytoplasm | - | AYS52_RS00915 | -
Glycine Hydroxymethyltransferase, Reversible | L-serine + 5,6,7,8-Tetrahydrofolate <-> Glycine + Water + 5,10-Methylenetetrahydrofolate | cytoplasm | 2.1.2.1 | 992033.3.283.peg | -